Methionine and cysteine metabolism in Lactobacillus paraplantarum DSM 10667
Subsystem of AGORA2 Lactobacillus paraplantarum DSM 10667, a genome-scale metabolic model of Lactobacillus paraplantarum DSM 10667, version 2.01. It holds 22 reactions and 19 genes.
Reactions are grouped by the subsystem they have in other AGORA2 strains.

- O-Acetyl-L-homoserine + Reduced thioredoxin + thiosulfate(2-) <=> Acetate + H+ + L-homocysteine + Sulfite + Oxidized thioredoxin in the cytoplasm. O-Acetyl-L-homoserine acetate-lyase (EC 2.5.1.49), encoded by FD48_RS07265.
- L-homocysteine + L-serine => L-cystathionine + H2O in the cytoplasm. Cystathionine Beta-Synthase (EC 4.2.1.22), encoded by FD48_RS03630.
- L-cystathionine + H2O => 2-Oxobutanoate + L-cysteine + Ammonium in the cytoplasm. Cystathionine G-Lyase (EC 4.4.1.1), encoded by FD48_RS03625.
- L-cysteine + H2O => Hydrogen sulfide + Ammonium + Pyruvate in the cytoplasm. Cysteine Desulfhydrase (EC 4.4.1.1), encoded by FD48_RS03625 or FD48_RS14090.
- O-Acetyl-L-homoserine + Hydrogen sulfide => Acetate + H+ + L-homocysteine in the cytoplasm. O-acetylhomoserine (thiol)-lyase (EC 2.5.1.49), encoded by FD48_RS07265.
- S-Adenosyl-L-methionine + L-homocysteine => S-Adenosyl-L-homocysteine + H+ + L-methionine in the cytoplasm. homocysteine S-methyltransferase (EC 2.1.1.10), encoded by FD48_RS06515.
- 5 Methyltetrahydropteroyltri L glutamate + S-Adenosyl-L-homocysteine + H+ <=> S-Adenosyl-L-methionine + Tetrahydropteroyltri L glutamate in the cytoplasm. Methyltransferase (EC 2.1.1.-), encoded by FD48_RS01105 or FD48_RS06815.
- S-Adenosyl-L-homocysteine + H2O <=> Adenine + S-Ribosyl-L-homocysteine in the cytoplasm. S-adenosylhomocysteine nucleosidase reversible (EC 3.2.2.9), encoded by FD48_RS08970 and FD48_RS08970.
- S-Ribosyl-L-homocysteine => 4,5-dihydroxy-2,3-pentanedione + L-homocysteine in the cytoplasm. S-ribosylhomocysteine cleavage enzyme (EC 4.4.1.21), encoded by FD48_RS08675.
- L-homocysteine + S-Methyl-L-methionine => H+ + 2 L-methionine in the cytoplasm. Homocysteine Methyltransferase (EC 2.1.1.10), encoded by FD48_RS06515.
- ATP + H2O + L-methionine => S-Adenosyl-L-methionine + phosphate + Diphosphate in the cytoplasm. Methionine Adenosyltransferase (EC 2.5.1.6), encoded by FD48_RS06530.
- L-Methionine Sulfoxide + Reduced thioredoxin <=> H2O + L-methionine + Oxidized thioredoxin in the cytoplasm. L-methionine-S-oxide reductase, reversible (EC 1.8.4.13, 1.8.4.14), encoded by FD48_RS06665 or FD48_RS00615 or FD48_RS01185.
- 5 Methyltetrahydropteroyltri L glutamate + L-homocysteine => L-methionine + Tetrahydropteroyltri L glutamate in the cytoplasm. 5 methyltetrahydropteroyltriglutamate homocysteine S methyltransferase (EC 2.1.1.14), encoded by FD48_RS01105 or FD48_RS06815.
- Hydrogen sulfide + O-Succinyl-L-homoserine => H+ + L-homocysteine + Succinate in the cytoplasm. O-succinylhomoserine lyase (H2S), irreversible (EC 4.2.99.9), encoded by FD48_RS07265.
- L-cysteine + O-Succinyl-L-homoserine <=> L-cystathionine + H+ + Succinate in the cytoplasm. O-succinylhomoserine lyase reversible (EC 4.2.99.9), encoded by FD48_RS12660.
- L-cystathionine + H2O => L-homocysteine + Ammonium + Pyruvate in the cytoplasm. cystathionine b-lyase (EC 4.4.1.8), encoded by FD48_RS14090.
- O-Acetyl-L-homoserine + L-cysteine => Acetate + L-cystathionine + H+ in the cytoplasm. O-Acetyl-L-homoserine succinate-lyase (adding cysteine) (EC 2.5.1.48), encoded by FD48_RS12660.
- L-homoserine + Succinyl-CoA => CoA + O-Succinyl-L-homoserine in the cytoplasm. homoserine O-succinyltransferase (EC 2.3.1.46), encoded by FD48_RS07260.
- H2O + O-Succinyl-L-homoserine => 2-Oxobutanoate + H+ + Ammonium + Succinate in the cytoplasm. O-succinylhomoserine lyase (elimination), encoded by FD48_RS12660.
- Acetyl-CoA + L-serine => O-Acetyl-L-serine + CoA in the cytoplasm. Serine acetyltransferase (EC 2.3.1.30), encoded by FD48_RS03620.
- 2-keto-4-methylthiobutyrate + L-glutamate => 2-Oxoglutarate + L-methionine in the cytoplasm. 2-keto-4-methylthiobutyrate transamination (EC 2.6.1.5, 2.6.1.57), encoded by FD48_RS04045.
- L-serine => Ammonium + Pyruvate in the cytoplasm. L-Serine Ammonia-Lyase Ec:4.3.1.17, encoded by FD48_RS04555 and FD48_RS04560.

Genes: FD48_RS01105, FD48_RS06815, FD48_RS08970, FD48_RS07265, FD48_RS03625, FD48_RS14090, FD48_RS03630, FD48_RS06515, FD48_RS07260, FD48_RS06530, FD48_RS12660, FD48_RS06665, FD48_RS00615, FD48_RS01185, FD48_RS08675, FD48_RS03620, FD48_RS04045, FD48_RS04555, FD48_RS04560